NceranaeBRL01 (maureencarey/paradigm): Glutathione metabolism
Organism: an organism or community that the file does not name
3 reactions and 1 gene.
The model file names no subsystems; reactions are grouped by the subsystem or pathway that their identifiers have in BiGG, VMH, KEGG or MetaCyc, so a group may be only a fragment of its pathway.

- 2 Reduced glutathione + Hydrogen peroxide → Oxidized glutathione + 2 H2O in the cytosol. Glutathione peridoxase (EC 1.11.1.9), encoded by NCER_101139-t26_1-p1.
- Reduced glutathione + H2O → Cys Gly + L-Glutamate in the cytosol. Glutathione hydralase (periplasmic) (EC 3.4.19.13), no gene assigned.
- 2 Reduced glutathione + Hydrogen peroxide → Oxidized glutathione + 2 H2O in the extracellular space. Glutathione peroxidase (EC 1.11.1.9), no gene assigned.